AGORA2 Sarcina nov ERR1022347: Glutathione metabolism
Organism: Sarcina nov ERR1022347
3 reactions and 8 genes.

reaction | equation | compartment | EC | gene rule | PMID
Alanyl Aminopeptidase (Cys-Gly) | L-cysteinylglycine + H2O -> L-cysteine + Glycine | cytosol | 3.4.11.1, 3.4.11.2, 3.4.11.23, 3.4.13.-, 3.4.13.18 | (ERR1022347.contigs.RAST.CDS.1894 or ERR1022347.contigs.RAST.CDS.808) or ERR1022347.contigs.RAST.CDS.626 or ERR1022347.contigs.RAST.CDS.630 or (ERR1022347.contigs.RAST.CDS.657 or ERR1022347.contigs.RAST.CDS.1666) or ERR1022347.contigs.RAST.CDS.781 | -
Gamma-Glutamylcysteine Synthetase | ATP + L-cysteine + L-glutamate -> ADP + gamma-L-Glutamyl-L-cysteine + H+ + phosphate | cytosol | 6.3.2.2 | ERR1022347.contigs.RAST.CDS.2085 | -
Glutathione Synthetase | ATP + gamma-L-Glutamyl-L-cysteine + Glycine -> ADP + Reduced glutathione + H+ + phosphate | cytosol | 6.3.2.3 | ERR1022347.contigs.RAST.CDS.2085 | -

Genes: ERR1022347.contigs.RAST.CDS.1894, ERR1022347.contigs.RAST.CDS.808, ERR1022347.contigs.RAST.CDS.626, ERR1022347.contigs.RAST.CDS.630, ERR1022347.contigs.RAST.CDS.657, ERR1022347.contigs.RAST.CDS.1666, ERR1022347.contigs.RAST.CDS.781, ERR1022347.contigs.RAST.CDS.2085